Ubiquinone and other terpenoid-quinone biosynthesis in Fusobacterium nucleatum subsp nucleatum ATCC 23726
Subsystem of AGORA2 Fusobacterium nucleatum subsp nucleatum ATCC 23726, a genome-scale metabolic model of Fusobacterium nucleatum subsp nucleatum ATCC 23726, version 2.01. It holds 13 reactions and 4 genes.

reaction | equation | compartment | EC | gene rule | PMID
1,4-dihydroxy-2-naphthoyl-CoA synthase | proton + O-Succinylbenzoyl-CoA => 1,4-Dihydroxy-2-naphthoyl-CoA + Water | cytosol | - | WP_005902795.1 or C4N14_RS04005 | -
Hydroxybenzoate octaprenyltransferase | 4-hydroxybenzoate + all-trans-Octaprenyl diphosphate => 3-Octaprenyl-4-hydroxybenzoate + Diphosphate | cytosol | 2.5.1.39 | - | -
Octaprenyl-hydroxybenzoate decarboxylase | 3-Octaprenyl-4-hydroxybenzoate + proton => 2-Octaprenylphenol + Carbon dioxide | cytosol | 4.1.1.- | - | -
2-Octaprenylphenol hydroxylase (anaerobic) | 2-Octaprenylphenol + 2 ATP + 3 Water + Nicotinamide adenine dinucleotide => 2-Octaprenyl-6-hydroxyphenol + 2 ADP + 3 proton + Nicotinamide adenine dinucleotide - reduced + 2 hydrogenphosphate | cytosol | - | - | -
2-octaprenyl-6-hydroxyphenol methylase | 2-Octaprenyl-6-hydroxyphenol + S-Adenosyl-L-methionine => 2-Octaprenyl-6-methoxyphenol + S-Adenosyl-L-homocysteine + proton | cytosol | 2.1.1.222, 2.1.1.64 | - | -
2-octaprenyl-6-methoxyphenol hydroxylase (anaerobic) | 2-Octaprenyl-6-methoxyphenol + 2 ATP + 3 Water + Nicotinamide adenine dinucleotide => 2-Octaprenyl-6-methoxy-1,4-benzoquinol + 2 ADP + 3 proton + Nicotinamide adenine dinucleotide - reduced + 2 hydrogenphosphate | cytosol | 1.14.13.- | - | -
2-Octaprenyl-6-methoxy-benzoquinol methylase | 2-Octaprenyl-6-methoxy-1,4-benzoquinol + S-Adenosyl-L-methionine => 2-Octaprenyl-3-methyl-6-methoxy- 1,4-benzoquinol + S-Adenosyl-L-homocysteine + proton | cytosol | 2.1.1.201 | - | -
2-Octaprenyl-3-methyl-6-methoxy-1,4-benzoquinol hydroxylase (anaerobic) | 2-Octaprenyl-3-methyl-6-methoxy- 1,4-benzoquinol + 2 ATP + 3 Water + Nicotinamide adenine dinucleotide => 2-Octaprenyl-3-methyl-5-hydroxy-6-methoxy-1,4-benzoquinol + 2 ADP + 3 proton + Nicotinamide adenine dinucleotide - reduced + 2 hydrogenphosphate | cytosol | 1.14.13.- | - | -
3-Dimethylubiquinonol 3-methyltransferase | 2-Octaprenyl-3-methyl-5-hydroxy-6-methoxy-1,4-benzoquinol + S-Adenosyl-L-methionine => S-Adenosyl-L-homocysteine + proton + Ubiquinol-8 | cytosol | 2.1.1.64 | - | -
S-adenosylmethione:2-demthylmenaquinone methyltransferase (menaquinone 7), reversed | S-Adenosyl-L-homocysteine + proton + Menaquinone 7 => 2-Demethylmenaquinone 7 + S-Adenosyl-L-methionine | cytosol | 2.1.1.163 | - | -
1,4-dihydroxy-2-naphthoate polyprenyltransferase | 2-Demethylmenaquinone 7 + Carbon dioxide + Nicotinamide adenine dinucleotide - reduced + Diphosphate => 1,4-Dihydroxy-2-naphthoate + all-trans-Heptaprenyl diphosphate + Nicotinamide adenine dinucleotide | cytosol | 2.5.1.74 | - | -
1,4-dihydroxy-2-naphthoate octaprenyltransferase | 1,4-Dihydroxy-2-naphthoate + all-trans-Octaprenyl diphosphate => 2-Demethylmenaquinone 8 + Carbon dioxide + proton + Diphosphate | cytosol | - | 525283.3.1651.peg | -
S-adenosylmethione:2-demthylmenaquinone methyltransferase (menaquinone 8) | 2-Demethylmenaquinone 8 + S-Adenosyl-L-methionine <=> S-Adenosyl-L-homocysteine + proton + Menaquinone 8 | cytosol | - | 525283.3.1652.peg | -